Naphthalene degradation in an organism or community that the file does not name
Subsystem of FNED7-bin-6_model_KBase_model (celawson87/reverseEcology), a genome-scale metabolic model of an organism or community that the file does not name. It holds 7 reactions and 3 genes.
The model file names no subsystems; reactions are grouped by the subsystem or pathway that their identifiers have in BiGG, VMH, KEGG or MetaCyc, so a group may be only a fragment of its pathway.

1. rxn04723, EC 1.2.1.-
   H2O + NAD + 3-Methylsalicylaldehyde ⇌ NADH + 2 H+ + 3-Methylsalicylate  (cytosol_0)
   Genes: FNED7-bin-6.genome.CDS.2353

2. 2 naphthylmethanol NAD oxidoreductase, EC 1.1.1.1
   NAD + (2-Naphthyl)methanol ⇌ NADH + H+ + 2-Naphthaldehyde  (cytosol_0)
   Genes: FNED7-bin-6.genome.CDS.2478 or FNED7-bin-6.genome.CDS.1452

3. rxn04737, EC 1.2.1.-
   H2O + NAD + 2-Naphthaldehyde ⇌ NADH + 2 H+ + 2-Naphthoic acid  (cytosol_0)
   Genes: FNED7-bin-6.genome.CDS.2353

4. salicylaldehyde:NAD+ oxidoreductase, EC 1.2.1.-, 1.2.1.65
   H2O + NAD + Salicylaldehyde ⇌ NADH + 2 H+ + SALC  (cytosol_0)
   Genes: FNED7-bin-6.genome.CDS.2353

5. 1 hydroxymethylnaphthalene NAD oxidoreductase, EC 1.1.1.1
   NAD + 1-Naphthalenemethanol ⇌ NADH + H+ + 1-Naphthaldehyde  (cytosol_0)
   Genes: FNED7-bin-6.genome.CDS.1452 or FNED7-bin-6.genome.CDS.2478

6. rxn04727, EC 1.2.1.-
   H2O + NAD + 1-Naphthaldehyde ⇌ NADH + 2 H+ + 1-Naphthoic acid  (cytosol_0)
   Genes: FNED7-bin-6.genome.CDS.2353

7. rxn04744, EC 1.2.1.-
   H2O + NAD + 4-Hydroxymethylsalicylaldehyde ⇌ NADH + 2 H+ + 4-Hydroxymethylsalicylate  (cytosol_0)
   Genes: FNED7-bin-6.genome.CDS.2353

Genes: FNED7-bin-6.genome.CDS.2353, FNED7-bin-6.genome.CDS.2478, FNED7-bin-6.genome.CDS.1452